One subsystem of The Consensus Genome-Scale Metabolic Model of Yeast (hongzhonglu/digital_cell_course), a genome-scale metabolic model of Saccharomyces cerevisiae S288C: 3 reactions.

1. H+ transport, mitochondrion-mitochondrial membrane
   H+ [mitochondrion] <-> H+ [mitochondrial membrane]
   MetaNetX MNXR100765

2. glycerol 3-phosphate transport, mitochondrion-mitochondrial membrane
   glycerol 3-phosphate [mitochondrion] <-> glycerol 3-phosphate [mitochondrial membrane]
   MetaNetX MNXR100308

3. diphosphate transport, mitochondrion-mitochondrial membrane
   diphosphate [mitochondrion] <-> diphosphate [mitochondrial membrane]
   MetaNetX MNXR103112

Subsystem: Transport [m, mm]